Path2Models BMID000000140825: Nitrogen metabolism
Organism: Selenomonas sputigena (strain ATCC 35185 / DSM 20758 / VPI D19B-28)
18 reactions and 29 genes.
The model assigns no subsystems; reactions are grouped by the KEGG pathway of their KEGG reaction, so a group may be only a fragment of its pathway. Arrows are two-way because the pipeline did not curate directions.

1. L-Glutamate:ammonia ligase (ADP-forming), EC 6.3.1.2
   H(+) + L-glutamine zwitterion + ADP + phosphate ⇌ NH4(+) + ATP + L-glutamate  (intracellular)
   Genes: Selsp_0912 or MetaCyc_GCBU_935_MONOMER
   KEGG R00253

2. L-Glutamate:NADP+ oxidoreductase (transaminating), EC 1.4.1.13
   H(+) + 2-oxoglutarate + L-glutamine zwitterion + NADPH ⇌ NADP(+) + 2 L-glutamate  (intracellular)
   Genes: Selsp_0841 or Selsp_1569 or Selsp_0366 or Selsp_1299 or MetaCyc_GCBU_864_MONOMER or MetaCyc_GCBU_1605_MONOMER
   KEGG R00114

3. L-glutamate:NAD+ oxidoreductase (transaminating), EC 1.4.1.14
   H(+) + NADH(2-) + 2-oxoglutarate + L-glutamine zwitterion ⇌ NAD(+) + 2 L-glutamate  (intracellular)
   Genes: Selsp_0841 or Selsp_1569 or Selsp_0366 or Selsp_1299
   KEGG R00093

4. L-Glutamate:NADP+ oxidoreductase (deaminating), EC 1.4.1.13, 1.4.1.2, 1.4.1.3, 1.4.1.4
   H2O + NADP(+) + L-glutamate ⇌ H(+) + NH4(+) + 2-oxoglutarate + NADPH  (intracellular)
   Genes: Selsp_0366 or Selsp_0841 or Selsp_1299 or Selsp_1569 or MetaCyc_GCBU_374_MONOMER or MetaCyc_GCBU_864_MONOMER or MetaCyc_GCBU_1605_MONOMER
   KEGG R00248

5. L-glutamate:NAD+ oxidoreductase (deaminating), EC 1.4.1.2, 1.4.1.3, 1.4.1.4
   H2O + NAD(+) + L-glutamate ⇌ H(+) + NADH(2-) + NH4(+) + 2-oxoglutarate  (intracellular)
   Genes: Selsp_0366 or Selsp_0841 or Selsp_1299 or Selsp_1569
   KEGG R00243

6. nitrite:NAD+ oxidoreductase, EC 1.17.3.2, 1.7.1.1, 1.7.1.2
   H(+) + NADH(2-) + nitrate ⇌ nitrite + H2O + NAD(+)  (intracellular)
   Genes: Selsp_0710 or Selsp_0711 or Selsp_0712 or Selsp_0713
   KEGG R00794

7. NIRBD-RXN.c, EC 1.6.6.-, 1.7.1.4
   5 H(+) + 3 NADH(2-) + nitrite ⇌ NH4(+) + 2 H2O + 3 NAD(+)  (intracellular)
   Genes: Selsp_0607 or Selsp_0608
   KEGG R00787

8. ammonia:NAD+ oxidoreductase, EC 1.7.1.10, 1.7.99.1
   2 H(+) + NADH(2-) + hydroxylamine ⇌ NH4(+) + H2O + NAD(+)  (intracellular)
   Genes: MetaCyc_GCBU_679_MONOMER
   KEGG R00143

9. ammonia:ferricytochrome-c oxidoreductase, EC 1.7.2.2
   6 H(+) + nitrite + 6 ferrocytochrome c ⇌ NH4(+) + 2 H2O + 6 ferricytochrome c  (intracellular)
   Genes: Selsp_0607 or Selsp_0608
   KEGG R05712

10. reduced ferredoxin:dinitrogen oxidoreductase (ATP-hydrolysing), EC 1.18.6.1
   8 H(+) + 8 reduced ferredoxin + 16 H2O + 16 ATP + dinitrogen ⇌ 2 NH4(+) + 8 oxidized ferredoxin + 16 ADP + 16 phosphate + H2  (intracellular)
   Genes: Selsp_1203 or Selsp_1204 or MetaCyc_GCBU_1233_MONOMER or MetaCyc_GCBU_1234_MONOMER or MetaCyc_GCBU_1235_MONOMER
   KEGG R05185

11. nitrite:ferredoxin oxidoreductase, EC 1.7.7.2
   nitrite + 2 oxidized ferredoxin + H2O ⇌ 2 reduced ferredoxin + nitrate  (intracellular)
   Genes: Selsp_0710 or Selsp_0711 or Selsp_0712 or Selsp_0713
   KEGG R00791

12. Ammonia:ferredoxin oxidoreductase, EC 1.7.7.1
   7 H(+) + nitrite + 6 reduced ferredoxin ⇌ NH4(+) + 6 oxidized ferredoxin + 2 H2O  (intracellular)
   Genes: Selsp_0607 or Selsp_0608
   KEGG R00790

13. Reduced flavodoxin:dinitrogen oxidoreductase (ATP-hydrolysing), EC 1.19.6.1
   H2O + ATP + 6 a reduced flavodoxin + dinitrogen ⇌ 2 NH4(+) + 6 an oxidized flavodoxin + ADP + phosphate  (intracellular)
   Genes: Selsp_1203 or Selsp_1204
   KEGG R05186

14. Nitrite reductase (NAD(P)H), EC 1.7.1.4
   5 H(+) + nitrite + 3 NADPH ⇌ NH4(+) + 2 H2O + 3 NADP(+)  (intracellular)
   Genes: Selsp_0607 or Selsp_0608
   KEGG R00789

15. nitrite:NADP+ oxidoreductase, EC 1.7.1.1, 1.7.1.2, 1.7.1.3
   H(+) + nitrate + NADPH ⇌ nitrite + H2O + NADP(+)  (intracellular)
   Genes: Selsp_0710 or Selsp_0711 or Selsp_0712 or Selsp_0713
   KEGG R00796

16. nitrite:acceptor oxidoreductase, EC 1.7.99.4
   nitrite + H2O + an oxidized electron acceptor ⇌ nitrate + AH2  (intracellular)
   Genes: Selsp_0710 or Selsp_0711 or Selsp_0712 or Selsp_0713 or MetaCyc_GCBU_608_MONOMER or MetaCyc_GCBU_722_MONOMER or MetaCyc_GCBU_723_MONOMER or MetaCyc_GCBU_725_MONOMER
   KEGG R00798

17. Carbon-dioxide:ammonia ligase (ADP-forming,carbamate-phosphorylating), EC 6.3.4.16
   3 H(+) + carbamoyl phosphate(2-) + 2 ADP + phosphate ⇌ CO(2) + NH4(+) + H2O + 2 ATP  (intracellular)
   Genes: MetaCyc_GCBU_979_MONOMER
   KEGG R00149

18. carbonate hydro-lyase (carbon-dioxide-forming), EC 1.6.5.4, 4.2.1.1
   H(+) + bicarbonate ⇌ CO(2) + H2O  (intracellular)
   Genes: Selsp_0310 or MetaCyc_GCBU_1267_MONOMER or MetaCyc_GCBU_318_MONOMER
   KEGG R00132, R10092